One subsystem of SGB_021 (petemeng/metagenomics-best-practices), a genome-scale metabolic model of an organism or community that the file does not name: 53 reactions and 9 genes.

1. ATP phosphohydrolase (protein-secreting), EC 7.1.2.2
   H2O + ATP → Phosphate + H+ + ADP  (cytosol)
   Genes: SGB_021__k141_45155_31 or SGB_021__k141_29932_16

2. NAD+ phosphohydrolase, EC 3.6.1.23, 3.6.1.9
   H2O + NAD → 2 H+ + AMP + Nicotinamide ribonucleotide  (cytosol)
   Genes: SGB_021__k141_46618_4

3. ATP:2'-deoxy-5-hydroxymethylcytidine-5'-diphosphate phosphotransferase, EC 2.7.4.6
   ATP + 2'-Deoxy-5-hydroxymethylcytidine-5'-diphosphate ⇌ ADP + 2'-Deoxy-5-hydroxymethylcytidine-5'-triphosphate  (cytosol)
   Genes: SGB_021__k141_57052_8

4. ATP:5-hydroxymethyldeoxycytidylate phosphotransferase, EC 2.7.4.12, 2.7.4.13, 2.7.4.9
   ADP + 2'-Deoxy-5-hydroxymethylcytidine-5'-diphosphate ⇌ H+ + ATP + 5-Hydroxymethyldeoxycytidylate  (cytosol)
   Genes: SGB_021__k141_54383_58

5. ATP:UDP phosphotransferase, EC 2.7.4.6
   ATP + UDP ⇌ ADP + UTP  (cytosol)
   Genes: SGB_021__k141_57052_8

6. UTP phosphohydrolase, EC 3.6.1.15
   H2O + UTP → Phosphate + H+ + UDP  (cytosol)

7. Uridine triphosphate pyrophosphohydrolase, EC 3.6.1.23, 3.6.1.9
   H2O + UTP → PPi + 2 H+ + UMP  (cytosol)
   Genes: SGB_021__k141_46618_4

8. FAD nucleotidohydrolase, EC 3.6.1.23, 3.6.1.9
   H2O + FAD → 2 H+ + AMP + FMN  (cytosol)
   Genes: SGB_021__k141_46618_4

9. TMDSf, EC 2.1.1.45
   5-10-Methylenetetrahydrofolate + dUMP + FMNH2 ⇌ H+ + FMN + Tetrahydrofolate + dTMP  (cytosol)
   Genes: SGB_021__k141_20368_13

10. ATP:dTMP phosphotransferase, EC 2.7.4.12, 2.7.4.13, 2.7.4.9
   H+ + ATP + dTMP ⇌ ADP + dTDP  (cytosol)
   Genes: SGB_021__k141_54383_58

11. ATP:dTDP phosphotransferase, EC 2.7.4.6
   ATP + dTDP ⇌ ADP + TTP  (cytosol)
   Genes: SGB_021__k141_57052_8

12. NUCLEOSIDE-TRIPHOSPHATASE-RXN, EC 3.6.1.15
   H2O + TTP → Phosphate + H+ + dTDP  (cytosol)

13. UDP-glucose glucophosphohydrolase, EC 3.6.1.23, 3.6.1.9
   H2O + UDP-glucose → 2 H+ + UMP + Glucose-1-phosphate  (cytosol)
   Genes: SGB_021__k141_46618_4

14. ATP:GDP phosphotransferase, EC 2.7.4.6
   ATP + GDP ⇌ ADP + GTP  (cytosol)
   Genes: SGB_021__k141_57052_8

15. GTP phosphohydrolase (vesicle-releasing), EC 3.6.1.15
   H2O + GTP → Phosphate + H+ + GDP  (cytosol)

16. GTP diphosphohydrolase (diphosphate-forming), EC 3.6.1.23, 3.6.1.9
   H2O + GTP → PPi + 2 H+ + GMP  (cytosol)
   Genes: SGB_021__k141_46618_4

17. 3'-phosphoadenylyl-sulfate sulfohydrolase, EC 3.6.1.23, 3.6.1.9
   H2O + 3-phosphoadenylylsulfate → 2 H+ + Adenosine 3-5-bisphosphate + Sulfate  (cytosol)
   Genes: SGB_021__k141_46618_4

18. Thiamin diphosphate phosphohydrolase, EC 3.6.1.15
   H2O + TPP → Phosphate + 2 H+ + Thiamine phosphate  (cytosol)

19. XTP pyrophosphohydrolase, EC 3.6.1.23, 3.6.1.9
   H2O + XTP → PPi + 2 H+ + XMP  (cytosol)
   Genes: SGB_021__k141_46618_4

20. Deamino-NAD+ nucleotidohydrolase, EC 3.6.1.23, 3.6.1.9
   H2O + Deamido-NAD → 2 H+ + AMP + Nicotinate ribonucleotide  (cytosol)
   Genes: SGB_021__k141_46618_4

21. Dephospho-CoA nucleotidohydrolase, EC 3.6.1.23, 3.6.1.9
   H2O + Dephospho-CoA → 2 H+ + AMP + Phosphopantetheine  (cytosol)
   Genes: SGB_021__k141_46618_4

22. Dinucleotide nucleotidohydrolase, EC 3.6.1.23, 3.6.1.9
   H2O + Dinucleotide → 2 Mononucleotide  (cytosol)
   Genes: SGB_021__k141_46618_4

23. ATP:deoxynucleoside-phosphate phosphotransferase, EC 2.7.4.25, 2.7.4.14, 2.7.4.13
   ATP + Deoxynucleoside phosphate ⇌ ADP + Deoxynucleoside diphosphate  (cytosol)
   Genes: SGB_021__k141_20108_2 or SGB_021__k141_54383_58

24. nucleoside-triphosphatase (XTP), EC 3.6.1.15
   H2O + XTP → Phosphate + H+ + XDP  (cytosol)

25. inosine triphosphate pyrophosphatase, EC 3.6.1.23, 3.6.1.9
   H2O + 6-Thioinosine-5'-triphosphate → PPi + H+ + 6-Thioinosine 5'-monophosphate  (cytosol)
   Genes: SGB_021__k141_46618_4

26. ATP:nucleoside-diphosphate phosphotransferase, EC 2.7.4.6
   ATP + NDP ⇌ ADP + NTP  (cytosol)
   Genes: SGB_021__k141_57052_8

27. NTP phosphohydrolase, EC 3.6.1.15
   H2O + NTP → Phosphate + H+ + NDP  (cytosol)

28. CTP phosphohydrolase, EC 3.6.1.15
   H2O + CTP → Phosphate + H+ + CDP  (cytosol)

29. ATP:CDP phosphotransferase, EC 2.7.4.6
   ATP + CDP ⇌ ADP + CTP  (cytosol)
   Genes: SGB_021__k141_57052_8

30. 2'-Deoxycytidine diphosphate:oxidized-thioredoxin 2'-oxidoreductase, EC 1.17.4.1
   CDP + trdrd → H2O + dCDP + trdox  (cytosol)
   Genes: SGB_021__k141_14180_2

31. ATP:dCDP phosphotransferase, EC 2.7.4.6
   ATP + dCDP ⇌ ADP + dCTP  (cytosol)
   Genes: SGB_021__k141_57052_8

32. nucleoside triphosphate phosphohydrolase, EC 3.6.1.15
   H2O + dCTP → Phosphate + H+ + dCDP  (cytosol)

33. 2'-Deoxyribonucleoside diphosphate:oxidized-thioredoxin 2'-oxidoreductase, EC 1.17.4.1
   H2O + trdox + 2'-Deoxyribonucleoside diphosphate ⇌ trdrd + Ribonucleoside diphosphate  (cytosol)
   Genes: SGB_021__k141_14180_2

34. 2'-Deoxyadenosine 5'-diphosphate:oxidized-thioredoxin 2'-oxidoreductase, EC 1.17.4.1
   ADP + trdrd → H2O + dADP + trdox  (cytosol)
   Genes: SGB_021__k141_14180_2

35. ATP:dADP phosphotransferase, EC 2.7.4.6
   ATP + dADP ⇌ ADP + dATP  (cytosol)
   Genes: SGB_021__k141_57052_8

36. nucleoside triphosphate phosphohydrolase, EC 3.6.1.15
   H2O + dATP → Phosphate + H+ + dADP  (cytosol)

37. 2'-Deoxyguanosine 5'-diphosphate:oxidized-thioredoxin 2'-oxidoreductase, EC 1.17.4.1
   GDP + trdrd → H2O + dGDP + trdox  (cytosol)
   Genes: SGB_021__k141_14180_2

38. ATP:dGDP phosphotransferase, EC 2.7.4.6
   ATP + dGDP ⇌ ADP + dGTP  (cytosol)
   Genes: SGB_021__k141_57052_8

39. 2'-Deoxyguanosine 5'-triphosphate diphosphohydrolase, EC 3.6.1.23, 3.6.1.9
   H2O + dGTP → PPi + 2 H+ + dGMP  (cytosol)
   Genes: SGB_021__k141_46618_4

40. ATP:(d)GMP phosphotransferase, EC 2.7.4.12, 2.7.4.13, 2.7.4.9
   H+ + ATP + dGMP ⇌ ADP + dGDP  (cytosol)
   Genes: SGB_021__k141_26572_4 or SGB_021__k141_54383_58

41. nucleoside triphosphate phosphohydrolase, EC 3.6.1.15
   H2O + dGTP → Phosphate + H+ + dGDP  (cytosol)

42. 2'-Deoxyuridine 5'-diphosphate:oxidized-thioredoxin 2'-oxidoreductase, EC 1.17.4.1
   UDP + trdrd → H2O + dUDP + trdox  (cytosol)
   Genes: SGB_021__k141_14180_2

43. ATP:dUMP phosphotransferase, EC 2.7.4.12, 2.7.4.13, 2.7.4.9
   H+ + ATP + dUMP ⇌ ADP + dUDP  (cytosol)
   Genes: SGB_021__k141_54383_58

44. ATP:dUDP phosphotransferase, EC 2.7.4.6
   ATP + dUDP ⇌ ADP + dUTP  (cytosol)
   Genes: SGB_021__k141_57052_8

45. dUTP nucleotidohydrolase, EC 3.6.1.23, 3.6.1.9
   H2O + dUTP → PPi + 2 H+ + dUMP  (cytosol)
   Genes: SGB_021__k141_46618_4

46. 5,10-Methylenetetrahydrofolate:dUMP C-methyltransferase, EC 2.1.1.45
   5-10-Methylenetetrahydrofolate + dUMP → Dihydrofolate + dTMP  (cytosol)
   Genes: SGB_021__k141_20368_13

47. dUTP nucleotidohydrolase, EC 3.6.1.15
   H2O + dUTP → Phosphate + H+ + dUDP  (cytosol)

48. ITP phosphohydrolase, EC 3.6.1.15
   H2O + ITP → Phosphate + H+ + IDP  (cytosol)

49. ATP:IDP phosphotransferase, EC 2.7.4.6
   ATP + IDP ⇌ ADP + ITP  (cytosol)
   Genes: SGB_021__k141_57052_8

50. Inosine 5'-triphosphate pyrophosphohydrolase, EC 3.6.1.23, 3.6.1.9
   H2O + ITP → PPi + 2 H+ + IMP  (cytosol)
   Genes: SGB_021__k141_46618_4

51. ATP:dIDP phosphotransferase, EC 2.7.4.6
   ATP + dIDP ⇌ ADP + dITP  (cytosol)
   Genes: SGB_021__k141_57052_8

52. 2'-Deoxyinosine-5'-triphosphate pyrophosphohydrolase, EC 3.6.1.23, 3.6.1.9
   H2O + dITP → PPi + 2 H+ + dIMP  (cytosol)
   Genes: SGB_021__k141_46618_4

53. nucleoside-triphosphatase (dITP), EC 3.6.1.15
   H2O + dITP → Phosphate + H+ + dIDP  (cytosol)

Genes: SGB_021__k141_45155_31, SGB_021__k141_29932_16, SGB_021__k141_46618_4, SGB_021__k141_57052_8, SGB_021__k141_54383_58, SGB_021__k141_26572_4, SGB_021__k141_20368_13, SGB_021__k141_14180_2, SGB_021__k141_20108_2

Subsystem: pyrimidine deoxyribonucleotides de novo biosynthesis I